One subsystem of AGORA2 Cronobacter sakazakii ATCC BAA 894, a genome-scale metabolic model of Cronobacter sakazakii ATCC BAA 894, version 2.01: 7 reactions and 6 genes.

1. (S)-3-Hydroxybutanoyl-coa[c] 3-epimerase, EC 5.1.2.3
   (S)-3-hydroxybutanoyl-CoA(4-) <=> (R)-3-hydroxybutanoyl-CoA(4-)  (cytosol)
   Genes: (g.683.peg.2777 or g.683.peg.3635) or (g.683.peg.3635 or g.683.peg.2777)

2. acetolactate decarboxylase, EC 4.1.1.5
   (S)-2-Acetolactate + H+ => (R)-Acetoin + CO2  (cytosol)
   Genes: g.683.peg.3326

3. acetoin dehydrogenase complex, EC 2.3.1.190
   (R)-Acetoin + CoA + NAD+ <=> Acetaldehyde + Acetyl-CoA + H+ + NADH  (cytosol)

4. R R butanediol dehydrogenase, EC 1.1.1.4
   R R 2 3 Butanediol + NAD+ <=> (R)-Acetoin + H+ + NADH  (cytosol)
   Genes: g.683.peg.3278

5. acyl-CoA dehydrogenase (butanoyl-CoA), EC 1.3.8.1
   crotonoyl-CoA(4-) + H+ + NADH <=> Butanoyl-CoA + NAD+  (cytosol)
   Genes: g.683.peg.1677

6. succinate-semialdehyde dehydrogenase (NAD), reversible, EC 1.2.1.16, 1.2.1.24
   H2O + NAD+ + Succinic semialdehyde <=> 2 H+ + NADH + Succinate  (cytosol)
   Genes: g.683.peg.273

7. succinate-semialdehyde dehydrogenase (NADP), reversible, EC 1.2.1.16
   H2O + NADP+ + Succinic semialdehyde <=> 2 H+ + NADPH + Succinate  (cytosol)
   Genes: g.683.peg.273

Subsystem: Butanoate metabolism